Model Exported from COBRA Toolbox (hongzhonglu/yeast_GEM_multi_omics_analysis): Cysteine and methionine metabolism
Organism: Saccharomyces cerevisiae S288C
19 reactions and 22 genes.

1. 5'-methylthioadenosine phosphorylase
   5'-S-methyl-5'-thioadenosine + phosphate -> adenine + S-methyl-5-thio-alpha-D-ribose 1-phosphate  (cytoplasm)
   Genes: MEU1 [YLR017W]

2. 5-methylthioribose-1-phosphate isomerase
   S-methyl-5-thio-alpha-D-ribose 1-phosphate <-> S-methyl-5-thio-D-ribulose 1-phosphate  (cytoplasm)
   Genes: MRI1 [YPR118W]

3. 5-methylthio-5-deoxy-D-ribulose 1-phosphate dehydratase
   S-methyl-5-thio-D-ribulose 1-phosphate -> 5-(methylsulfanyl)-2,3-dioxopentyl phosphate + H2O  (cytoplasm)
   Genes: MDE1 [YJR024C]
   Note: MetaNetX ID curated (PR #220)

4. 2,3-diketo-5-methylthio-1-phosphopentane degradation reaction
   5-(methylsulfanyl)-2,3-dioxopentyl phosphate + 3 H2O -> 4-methylthio-2-oxobutanoate + formate + 6 H+ + phosphate  (cytoplasm)
   Genes: UTR4 [YEL038W] and ADI1 [YMR009W]

5. 2-keto-4-methylthiobutyrate transamination
   4-methylthio-2-oxobutanoate + L-glutamate -> 2-oxoglutarate + L-methionine  (cytoplasm)
   Genes: BAT1 [YHR208W] or BAT2 [YJR148W] or ARO8 [YGL202W] or ARO9 [YHR137W]

6. 2-aminobutanoate:2-oxoglutarate aminotransferase
   2-oxobutanoate + L-glutamate <-> 2-oxoglutarate + 2-aminobutanoate  (cytoplasm)
   Note: added after the Biolog update (PR #149); 2-aminobutanoate_N Source

7. methionine adenosyltransferase
   ATP + H2O + L-methionine -> diphosphate + phosphate + S-adenosyl-L-methionine  (cytoplasm)
   Genes: SAM2 [YDR502C] or SAM1 [YLR180W]

8. homocysteine S-methyltransferase
   L-homocysteine + S-adenosyl-L-methionine -> H+ + L-methionine + S-adenosyl-L-homocysteine  (cytoplasm)
   Genes: MHT1 [YLL062C] or SAM4 [YPL273W]

9. N-Acyl-Aliphatic-L-Amino Acid Amidohydrolase
   H2O + N(alpha)-acetyl-L-methionine <-> acetate + L-methionine  (cytoplasm)
   Note: added after the Biolog update (PR #149); N(alpha)-acetyl-L-methionine_S Source

10. adenosylhomocysteinase
   H2O + S-adenosyl-L-homocysteine -> adenosine + L-homocysteine  (cytoplasm)
   Genes: SAH1 [YER043C]

11. methionine synthase
   5-methyltetrahydrofolate + L-homocysteine -> L-methionine + THF  (cytoplasm)
   Genes: MET6 [YER091C]
   Note: model.S(601,584) curated (PR #222)

12. Iron sulfur cluster assembly protein 2, mitochondrial (Iron sulfur cluster scaffold protein 2)
   S-sulfanyl-[L-cysteine desulfurase] + [disordered-form [Fe-S] cluster scaffold protein] -> S-sulfanyl-[cysteine desulfurase]-[disordered-form scaffold protein] complex  (cytoplasm)
   Genes: ISU2 [YOR226C] or ISU1 [YPL135W]
   Note: added after new annotation (PR #142)

13. 3-Sulfino-L-alanine 4-carboxy-lyase
   H2O + 3-sulfino-L-alanine -> H+ + L-alanine + sulphite  (cytoplasm)

14. Amino-Acid N-Acetyltransferase
   CoA + H+ + N-acetyl-L-cysteine <-> acetyl-CoA + L-cysteine  (cytoplasm)

15. homoserine O-trans-acetylase
   acetyl-CoA + L-homoserine -> CoA + O-acetyl-L-homoserine  (cytoplasm)
   Genes: MET2 [YNL277W]

16. O-acetylhomoserine (thiol)-lyase
   hydrogen sulfide + O-acetyl-L-homoserine -> acetate + L-homocysteine  (cytoplasm)
   Genes: MET17 [YLR303W]
   Note: model.S(601,655) curated (PR #222)

17. O-succinylhomoserine lyase (L-cysteine)
   L-cysteine + O-succinyl-L-homoserine <-> H+ + L-cystathionine + succinate  (cytoplasm)
   Genes: HSU1 [YLL058W] or YML082W or CYS3 [YAL012W]

18. cystathionine g-lyase
   H2O + L-cystathionine -> 2-oxobutanoate + ammonium + L-cysteine  (cytoplasm)
   Genes: CYS3 [YAL012W]

19. L-cysteate bisulfite-lyase (deaminating)
   H2O + L-cysteate -> ammonium + H+ + pyruvate + sulphite  (cytoplasm)

Genes: UTR4, ADI1, BAT1, BAT2, ARO8, ARO9, MEU1, MDE1, MRI1, SAH1, CYS3, MHT1, SAM4, MET2, SAM2, SAM1, MET6, MET17, HSU1, YML082W, ISU2, ISU1